m9-EX_glc__D_e:10.0-EX_thr__L_e:6.67Context_Model (extrevaro/e-merlin): Lipopolysaccharide Biosynthesis / Recycling
Organism: Escherichia coli str. K-12 substr. MG1655
34 reactions and 36 genes.
The model file names no subsystems; reactions are grouped by the subsystem or pathway that their identifiers have in BiGG, VMH, KEGG or MetaCyc, so a group may be only a fragment of its pathway.

1. Glucosyltransferase I (LPS core synthesis) (GLCTR1)
   Inner core oligosaccharide lipid A (E coli) + UDPglucose → Glucosyl-inner core oligosaccharide lipid A + H+ + UDP C9H11N2O12P2  (cytosol)
   Genes: waaG [b3631]

2. Galactosyltransferase I (LPS core synthesis) (GALT1)
   Glucosyl-inner core oligosaccharide lipid A + UDPglucose → Galactosyl-glucosyl-inner core oligosaccharide lipid A + H+ + UDP C9H11N2O12P2  (cytosol)
   Genes: waaB [b3628]

3. Glucosyltransferase II (LPS core synthesis) (GLCTR2)
   Galactosyl-glucosyl-inner core oligosaccharide lipid A + UDPglucose → Glucosyl-galactosyl-glucosyl-inner core oligosaccharide lipid A + H+ + UDP C9H11N2O12P2  (cytosol)
   Genes: waaO [b3627]

4. Glucosyltransferase III (LPS core synthesis) (GLCTR3)
   Glucosyl-galactosyl-glucosyl-inner core oligosaccharide lipid A + UDPglucose → Glucosyl-glucosyl-galactosyl-glucosyl-inner core oligosaccharide lipid A + H+ + UDP C9H11N2O12P2  (cytosol)
   Genes: waaJ [b3626]

5. Heptosyltransferase IV (LPS core synthesis) (HEPT4), EC 2.4.1.56
   ADP-L-glycero-D-manno-heptose + Glucosyl-glucosyl-galactosyl-glucosyl-inner core oligosaccharide lipid A → ADP C10H12N5O10P2 + Core oligosaccharide lipid A + H+  (cytosol)
   Genes: waaU [b3623]

6. LPS heptose kinase II (LPS core synthesis) (HEPK2)
   ATP C10H12N5O13P3 + Heptosyl-phospho-heptosyl-heptosyl-kdo2-lipidA → ADP C10H12N5O10P2 + H+ + Phospho-heptosyl-phospho-heptosyl-heptosyl-kdo2-lipidA  (cytosol)
   Genes: waaY [b3625]

7. 3-deoxy-D-manno-octulosonic acid transferase III (LPS core biosynthesis) (MOAT3C)
   CMP-3-deoxy-D-manno-octulosonate + Phospho-heptosyl-phospho-heptosyl-heptosyl-kdo2-lipidA → CMP C9H12N3O8P + H+ + Kdo-phospho-heptosyl-phospho-heptosyl-heptosyl-kdo2-lipidA  (cytosol)
   Genes: waaZ [b3624]

8. Heptosyltransferase II (LPS core synthesis) (HEPT2), EC 2
   ADP-L-glycero-D-manno-heptose + Heptosyl-kdo2-lipidA → ADP C10H12N5O10P2 + H+ + Heptosyl-heptosyl-kdo2-lipidA  (cytosol)
   Genes: waaF [b3620]

9. KDO(2)-lipid IV A transport via ABC system (periplasm to extracellular) (K2L4Aabctex)
   ATP C10H12N5O13P3 [cytosol] + H2O [cytosol] + KDO(2)-lipid IV(A) [periplasm] → ADP C10H12N5O10P2 [cytosol] + H+ [cytosol] + KDO(2)-lipid IV(A) [extracellular space] + Phosphate [cytosol]
   Genes: lptC [b3199] and lptA [b3200] and lptB [b3201] and lptF [b4261] and lptG [b4262]

10. 3-deoxy -D-manno-octulosonic -acid 8-phosphate synthase (KDOPS), EC 2.5.1.55
   D-Arabinose 5-phosphate + H2O + Phosphoenolpyruvate → 3-Deoxy-D-manno-octulosonate 8-phosphate + Phosphate  (cytosol)
   Genes: kdsA [b1215]

11. 3-deoxy-manno-octulosonate-8-phosphatase (KDOPP), EC 3.1.3.45
   H2O + 3-Deoxy-D-manno-octulosonate 8-phosphate → 3-Deoxy-D-manno-2-octulosonate + Phosphate  (cytosol)
   Genes: kdsC [b3198]

12. 3-deoxy-manno-octulosonate cytidylyltransferase (KDOCT2), EC 2.7.7.38
   CTP C9H12N3O14P3 + 3-Deoxy-D-manno-2-octulosonate → CMP-3-deoxy-D-manno-octulosonate + Diphosphate  (cytosol)
   Genes: kdsB [b0918]

13. 3-deoxy-D-manno-octulosonic acid transferase (MOAT), EC 2.4.99.12
   CMP-3-deoxy-D-manno-octulosonate + 2,3,2'3'-Tetrakis(beta-hydroxymyristoyl)-D-glucosaminyl-1,6-beta-D-glucosamine 1,4'-bisphosphate → CMP C9H12N3O8P + H+ + KDO-lipid IV(A)  (cytosol)
   Genes: waaA [b3633]

14. 3-deoxy-D-manno-octulosonic acid transferase (MOAT2), EC 2.4.99.13
   CMP-3-deoxy-D-manno-octulosonate + KDO-lipid IV(A) → CMP C9H12N3O8P + H+ + KDO(2)-lipid IV(A)  (cytosol)
   Genes: waaA [b3633]

15. Endotoxin Synthesis (lauroyl transferase) (EDTXS1), EC 2.3.1.241
   Dodecanoyl-ACP (n-C12:0ACP) + KDO(2)-lipid IV(A) → Acyl carrier protein + KDO(2)-lipid IV(A) with laurate  (cytosol)
   Genes: lpxL [b1054]

16. UDP-N-acetylglucosamine acyltransferase (UAGAAT), EC 2.3.1.129
   (R)-3-Hydroxytetradecanoyl-[acyl-carrier protein] + UDP-N-acetyl-D-glucosamine ⇌ Acyl carrier protein + UDP-3-O-(3-hydroxytetradecanoyl)-N-acetylglucosamine  (cytosol)
   Genes: lpxA [b0181] and acpP [b1094]

17. UDP-3-O-acetylglucosamine deacetylase (UHGADA), EC 3.5.1.108
   H2O + UDP-3-O-(3-hydroxytetradecanoyl)-N-acetylglucosamine → Acetate + UDP-3-O-(3-hydroxytetradecanoyl)-D-glucosamine  (cytosol)
   Genes: lpxC [b0096]

18. UDP-3-O-(3-hydroxymyristoyl)glucosamine acyltransferase (U23GAAT), EC 2.3.1.191
   (R)-3-Hydroxytetradecanoyl-[acyl-carrier protein] + UDP-3-O-(3-hydroxytetradecanoyl)-D-glucosamine → Acyl carrier protein + H+ + UDP-2,3-bis(3-hydroxytetradecanoyl)glucosamine  (cytosol)
   Genes: lpxD [b0179]

19. Lipid A disaccaride synthase (LPADSS), EC 2.4.1.182
   2,3-Bis(3-hydroxytetradecanoyl)-beta-D-glucosaminyl 1-phosphate + UDP-2,3-bis(3-hydroxytetradecanoyl)glucosamine → H+ + Lipid A Disaccharide + UDP C9H11N2O12P2  (cytosol)
   Genes: lpxB [b0182]

20. Tetraacyldisaccharide 4'kinase (TDSK), EC 2.7.1.130
   ATP C10H12N5O13P3 + Lipid A Disaccharide → ADP C10H12N5O10P2 + H+ + 2,3,2'3'-Tetrakis(beta-hydroxymyristoyl)-D-glucosaminyl-1,6-beta-D-glucosamine 1,4'-bisphosphate  (cytosol)
   Genes: lpxK [b0915]

21. UDP-sugar hydrolase (USHD), EC 3.6.1.54
   H2O + UDP-2,3-bis(3-hydroxytetradecanoyl)glucosamine → 2 H+ + 2,3-Bis(3-hydroxytetradecanoyl)-beta-D-glucosaminyl 1-phosphate + UMP C9H11N2O9P  (cytosol)
   Genes: lpxH [b0524]

22. Endotoxin Synthesis (palmitoleoyl ACP) (EDTXS3)
   Cis-hexadec-9-enoyl-[acyl-carrier protein] (n-C16:1) + KDO(2)-lipid IV(A) → Acyl carrier protein + KDO(2)-lipid IV(A) with palmitoleoyl  (cytosol)
   Genes: lpxP [b2378]

23. Core oligosaccharide lipid A:hexadecanoate transferase (n-C16:0) (extracellular membrane) (LIPAHT2ex)
   Core oligosaccharide lipid A + H+ + Hexadecanoate (n-C16:0) → H2O + Hepta-acylated core oligosaccharide lipid A (E. coli)  (extracellular space)
   Genes: pagP [b0622]

24. Lipid A:hexadecanoate transferase (n-C16:0) (extracellular membrane) (LIPAHTex)
   H+ + Hexadecanoate (n-C16:0) + KDO(2)-lipid (A) → H2O + Hepta-acylated KDO(2)-lipid (A)  (extracellular space)
   Genes: pagP [b0622]

25. Phosphoethanolamine transferase (c-C16:1) (PETNT161pp)
   KDO(2)-lipid (A) + Phosphatidylethanolamine (dihexadec-9enoyl, n-C16:1) → 1,2-Diacyl-sn-glycerol (dihexadec-9-enoyl, n-C16:1) + Phosphoethanolamine KDO(2)-lipid (A)  (periplasm)
   Genes: eptB [b3546]

26. Phosphoethanolamine transferase (c-C16:1) (PETNT181pp)
   KDO(2)-lipid (A) + Phosphatidylethanolamine (dioctadec-11-enoyl, n-C18:1) → 1,2-Diacyl-sn-glycerol (dioctadec-11-enoyl, n-C18:1) + Phosphoethanolamine KDO(2)-lipid (A)  (periplasm)
   Genes: eptB [b3546]

27. Sedoheptulose 7-phosphate isomerase (S7PI), EC 5.3.1.28
   Sedoheptulose 7-phosphate → D-Glycero-D-manno-heptose 7-phosphate  (cytosol)
   Genes: gmhA [b0222]

28. UDP-glucuronate C-4'' decarboxylase (UDPGDC), EC 1.1.1.305
   NAD+ + UDP-D-glucuronate → CO2 + NADH + UDP-4-keto-pyranose  (cytosol)
   Genes: arnA [b2255]

29. UDP-4''-ketopentose:UDP-4-amino-4-deoxy-L-arabinose aminotransferase (UDPKAAT), EC 2.6.1.87
   L-Glutamate + UDP-4-keto-pyranose ⇌ 2-Oxoglutarate + Uridine 5''-diphospho-{beta}-4-deoxy-4-amino-L-arabinose  (cytosol)
   Genes: arnB [b2253]

30. UDP-L-Ara4N formyltransferase (ULA4NFT), EC 2.1.2.13
   10-Formyltetrahydrofolate + Uridine 5''-diphospho-{beta}-4-deoxy-4-amino-L-arabinose → H+ + 5,6,7,8-Tetrahydrofolate + Uridine 5''-diphospho-{beta}-4-deoxy-4-formamido-L-arabinose  (cytosol)
   Genes: arnA [b2255]

31. Undecaprenyl phosphate-L-Ara4FN transferase (UPLA4FNT)
   Undecaprenyl phosphate + Uridine 5''-diphospho-{beta}-4-deoxy-4-formamido-L-arabinose → Undecaprenyl phosphate-4-amino-4-formyl-L-arabinose + UDP C9H11N2O12P2  (cytosol)
   Genes: arnC [b2254]

32. Undecaprenyl phosphate-L-Ara4FN formylase (UPLA4FNF)
   H2O + Undecaprenyl phosphate-4-amino-4-formyl-L-arabinose → Formate + Undecaprenyl phosphate-4-amino-4-deoxy-L-arabinose  (cytosol)
   Genes: arnD [b2256]

33. Transport (cytoplasm to periplasm) (ULA4Ntppi)
   Undecaprenyl phosphate-4-amino-4-deoxy-L-arabinose [cytosol] → Undecaprenyl phosphate-4-amino-4-deoxy-L-arabinose [periplasm]
   Genes: arnF [b2258] and arnE [b4544]

34. 4-amino-4-deoxy-L-arabinotransferase (LPS lipid A modification, periplasmic face of membrane)) (LA4NTpp)
   Core oligosaccharide lipid A + Undecaprenyl phosphate-4-amino-4-deoxy-L-arabinose → 4-Amino-4-deoxy-L-arabinose modified core oligosaccharide lipid A + Undecaprenyl phosphate  (periplasm)
   Genes: arnT [b2257]

Genes: lpxL, lpxP, waaG, waaO, waaB, waaJ, waaY, waaF, waaU, lptC, lptA, lptB, lptF, lptG, kdsB, kdsC, kdsA, arnT, lpxB, pagP, waaA, waaZ, eptB, gmhA, lpxK, lpxD, lpxA, acpP, lpxH, arnA, arnB, lpxC, arnF, arnE, arnD, arnC